AGORA2 Enterococcus faecalis B1734: Fatty acid oxidation
Organism: Enterococcus faecalis B1734
3 reactions and 5 genes.

- Acetyl-CoA + ATP + Bicarbonate -> ADP + proton + Malonyl-CoA + hydrogenphosphate in the cytosol. Acetyl Coenzyme A Carboxylase (EC 6.4.1.2), encoded by S9K_RS04285. Rhea 11311; KEGG R00742; MetaNetX MNXR95219.
- acyl carrier protein + Malonyl-CoA <-> Coenzyme A + Malonyl-[acyl-carrier protein] in the cytosol. Malonyl Coenzyme A-Acp Transacylase (EC 2.3.1.85), encoded by S9K_RS17565. MetaNetX MNXR35619.
- acyl carrier protein + Acetyl-CoA <-> Acetyl-ACP + Coenzyme A in the cytosol. Acetyl Coenzyme A Acp Transacylase (EC 2.3.1.38), encoded by S9K_RS17580 and (S9K_RS05435 or S9K_RS17555). MetaNetX MNXR35617.

Genes: S9K_RS04285, S9K_RS17580, S9K_RS05435, S9K_RS17555, S9K_RS17565